Thiamine metabolism - Burkholderia mallei SAVP1
KEGG pathway bmv00730
Organism: Burkholderia mallei SAVP1 (Prokaryotes > Bacteria > Betaproteobacteria > Burkholderia)
The steps and any description are KEGG's general ones. This genome's genes are matched to them by orthology.
Class: Metabolism > Metabolism of cofactors and vitamins

Thiamine biosynthesis, prokaryotes, AIR (+ DXP/glycine) => TMP/TPP (module M00895, partly present):
(1) Sulfur-carrier protein => Adenylyl-[sulfur-carrier protein]. Reaction R07459. No gene is listed for this step.
(2) Adenylyl-[sulfur-carrier protein] => Thiocarboxy-[sulfur-carrier protein]. Reaction R07461. No gene is listed for this step.
(3) New starting compound: Glycine => Iminoglycine. Glycine + Oxygen <=> Iminoglycine + Hydrogen peroxide (R07463, EC 1.4.3.19). Catalysed by glycine oxidase: thiO (BMASAVP1_A3224).
(4) 1-Deoxy-D-xylulose 5-phosphate + Iminoglycine + Thiocarboxy-[sulfur-carrier protein] => 2-[(2R,5Z)-2-Carboxy-4-methylthiazol-5(2H)-ylidene]ethyl phosphate. 1-Deoxy-D-xylulose 5-phosphate + Iminoglycine + Thiocarboxy-[sulfur-carrier protein] <=> 2-[(2R,5Z)-2-Carboxy-4-methylthiazol-5(2H)-ylidene]ethyl phosphate + Sulfur-carrier protein + 2 H2O (R10247, EC 2.8.1.10). Catalysed by thiazole synthase: thiG (BMASAVP1_A3226).
(5) 2-[(2R,5Z)-2-Carboxy-4-methylthiazol-5(2H)-ylidene]ethyl phosphate => 2-(2-Carboxy-4-methylthiazol-5-yl)ethyl phosphate. Reaction R09977. No gene is listed for this step.
(6) New starting compound: Aminoimidazole ribotide => 4-Amino-2-methyl-5-(phosphooxymethyl)pyrimidine. Aminoimidazole ribotide + S-Adenosyl-L-methionine <=> 4-Amino-2-methyl-5-(phosphooxymethyl)pyrimidine + 5'-Deoxyadenosine + L-Methionine + Formate + CO (R03472, EC 4.1.99.17). Catalysed by phosphomethylpyrimidine synthase: thiC (BMASAVP1_A1197).
(7) 4-Amino-2-methyl-5-(phosphooxymethyl)pyrimidine => 4-Amino-5-hydroxymethyl-2-methylpyrimidine diphosphate. ATP + 4-Amino-2-methyl-5-(phosphooxymethyl)pyrimidine <=> ADP + 4-Amino-5-hydroxymethyl-2-methylpyrimidine diphosphate (R04509, EC 2.7.4.7). Catalysed by hydroxymethylpyrimidine/phosphomethylpyrimidine kinase: BMASAVP1_A0913, thiD (BMASAVP1_A2080).
(8) 4-Amino-5-hydroxymethyl-2-methylpyrimidine diphosphate + 2-(2-Carboxy-4-methylthiazol-5-yl)ethyl phosphate => Thiamin monophosphate. 4-Amino-5-hydroxymethyl-2-methylpyrimidine diphosphate + 2-(2-Carboxy-4-methylthiazol-5-yl)ethyl phosphate <=> Thiamin monophosphate + Diphosphate + CO2 (R10712, EC 2.5.1.3). Catalysed by thiamine-phosphate pyrophosphorylase: thiE (BMASAVP1_A3227), BMASAVP1_1467.
(9) Thiamin monophosphate => Thiamin diphosphate. ATP + Thiamin monophosphate <=> ADP + Thiamin diphosphate (R00617, EC 2.7.4.16). Catalysed by thiamine-monophosphate kinase: thiL (BMASAVP1_A0397).

Thiamine salvage pathway, HMP/HET => TMP (module M00899, partly present):
(1) 5-(2-Hydroxyethyl)-4-methylthiazole => 4-Methyl-5-(2-phosphooxyethyl)thiazole. Reaction R04448. No gene is listed for this step.
(2) New starting compound: 4-Amino-5-hydroxymethyl-2-methylpyrimidine => 4-Amino-2-methyl-5-(phosphooxymethyl)pyrimidine. ATP + 4-Amino-5-hydroxymethyl-2-methylpyrimidine <=> ADP + 4-Amino-2-methyl-5-(phosphooxymethyl)pyrimidine (R03471, EC 2.7.1.49). Catalysed by hydroxymethylpyrimidine/phosphomethylpyrimidine kinase: BMASAVP1_A0913, thiD.
(3) 4-Amino-2-methyl-5-(phosphooxymethyl)pyrimidine => 4-Amino-5-hydroxymethyl-2-methylpyrimidine diphosphate. Reaction R04509 (BMASAVP1_A0913, thiD), as in step 7 of module M00895.
(4) 4-Amino-5-hydroxymethyl-2-methylpyrimidine diphosphate + 4-Methyl-5-(2-phosphooxyethyl)thiazole => Thiamin monophosphate. 4-Amino-5-hydroxymethyl-2-methylpyrimidine diphosphate + 4-Methyl-5-(2-phosphooxyethyl)thiazole <=> Diphosphate + Thiamin monophosphate (R03223, EC 2.5.1.3). Catalysed by thiamine-phosphate pyrophosphorylase: thiE, BMASAVP1_1467.

Further reactions:
* Thiamin monophosphate => Thiamine. Thiamin monophosphate + H2O <=> Thiamine + Orthophosphate (R02135, EC 3.1.3.1, 3.1.3.100). Catalysed by alkaline phosphatase: BMASAVP1_A3074, BMASAVP1_A3073; ribosome biogenesis GTPase / thiamine phosphate phosphatase: rsgA (BMASAVP1_A2537).
* Thiamin diphosphate => Thiamin monophosphate. Thiamin diphosphate + H2O <=> Thiamin monophosphate + Orthophosphate (R00615, EC 3.6.1.-). Catalysed by ribosome biogenesis GTPase / thiamine phosphate phosphatase: rsgA.
* Thiamin diphosphate => Thiamin triphosphate. Thiamin diphosphate + ADP <=> Thiamin triphosphate + AMP (R11319, EC 2.7.4.3). Catalysed by adenylate kinase: adk (BMASAVP1_A0572).
* D-Glyceraldehyde 3-phosphate + Pyruvate => 1-Deoxy-D-xylulose 5-phosphate. Pyruvate + D-Glyceraldehyde 3-phosphate <=> 1-Deoxy-D-xylulose 5-phosphate + CO2 (R05636, EC 2.2.1.7). Catalysed by 1-deoxy-D-xylulose-5-phosphate synthase: dxs (BMASAVP1_1512).
* [Enzyme]-cysteine + L-Cysteine => [Enzyme]-S-sulfanylcysteine. [Enzyme]-cysteine + L-Cysteine <=> [Enzyme]-S-sulfanylcysteine + L-Alanine (R07460, EC 2.8.1.7). Catalysed by cysteine desulfurase: iscS-2 (BMASAVP1_1568), iscS-1 (BMASAVP1_A2217).
